peptidoglycan maturation (meso-diaminopimelate containing) in Prevotella sp.
Subsystem of Prevotella_sp._TF2-5_[PrespTF25_FD]-draft (thh32/MiMiC2), a genome-scale metabolic model of Prevotella sp.. It holds 5 reactions and 1 gene.

reaction | equation | compartment | EC | gene rule | PMID
rxn08892_c0: murein D,D-carboxypeptidase (murein5p5p) (periplasm) | H2O + two linked disacharide pentapeptide murein units (uncrosslinked, middle of chain) <-> D-Alanine + two linked disacharide pentapeptide and tetrapeptide murein units (uncrosslinked, middle of chain) | cytosol | 3.4.16.4 | scaffold00003_284886_286583 | -
rxn08890_c0: murein D,D-carboxypeptidase (murein5px4p) (periplasm) | D-Alanine + two disacharide linked murein units, tetrapeptide corsslinked tetrapeptide (A2pm->D-ala) (middle of chain) -> H2O + two disacharide linked murein units, pentapeptide crosslinked tetrapeptide (A2pm->D-ala) (middle of chain) | cytosol | 3.4.16.4 | scaffold00003_284886_286583 | -
rxn08891_c0: murein D,D-carboxypeptidase (murein5px4px4p) (periplasm) | D-Alanine + three disacharide linked murein units (tetrapeptide crosslinked tetrapeptide (A2pm->D-ala) & tetrapeptide corsslinked tetrapeptide (A2pm->D-ala)) (middle of chain) -> H2O + three disacharide linked murein units (pentapeptide crosslinked tetrapeptide (A2pm->D-ala) tetrapeptide corsslinked tetrapeptide (A2pm->D-ala)) (middle of chain) | cytosol | 3.4.16.4 | scaffold00003_284886_286583 | -
rxn08893_c0: murein D,D-carboxypeptidase (murein5p4p) (periplasm) | H2O + two linked disacharide pentapeptide and tetrapeptide murein units (uncrosslinked, middle of chain) <-> D-Alanine + two linked disacharide tetrapeptide murein units (uncrosslinked, middle of chain) | cytosol | 3.4.16.4 | scaffold00003_284886_286583 | -
rxn08894_c0: murein D,D-carboxypeptidase (murein5p3p) (periplasm) | H2O + two linked disacharide pentapeptide and tripeptide murein units (uncrosslinked, middle of chain) <-> D-Alanine + two linked disacharide tetrapeptide and tripeptide murein units (uncrosslinked, middle of chain) | cytosol | 3.4.16.4 | scaffold00003_284886_286583 | -